2702.451 (emmamglass/bacterialvaginosis_interactions): genome-scale metabolic model of Gardnerella vaginalis
File 2702.451.sbml in the GitHub repository emmamglass/bacterialvaginosis_interactions.

The model has 747 reactions, 790 metabolites and 377 genes. Metabolites by compartment: cytosol 687, extracellular 103.
The model file names no subsystems; reactions are grouped by the subsystem or pathway that their identifiers have in BiGG, VMH, KEGG or MetaCyc, so a group may be only a fragment of its pathway.

Subsystems (reactions, genes):
- Exchange and demand reactions: 104, 0
- Reactions with no subsystem: 85, 39
- Purine metabolism: 63, 57
- Transport: 63, 0
- Fatty acid biosynthesis: 34, 7
- Pyrimidine metabolism: 34, 35
- Cysteine and methionine metabolism: 20, 22
- Phenylalanine, tyrosine and tryptophan biosynthesis: 16, 14
- Glycolysis / Gluconeogenesis: 15, 19
- One carbon pool by folate: 14, 9
- Arginine and proline metabolism: 13, 10
- Pentose phosphate pathway: 13, 17
- Glycine, serine and threonine metabolism: 13, 14
- Nicotinate and nicotinamide metabolism: 12, 13
- Alanine, aspartate and glutamate metabolism: 12, 17
- Folate biosynthesis: 11, 7
- Starch and sucrose metabolism: 9, 15
- Terpenoid backbone biosynthesis: 9, 6
- Pantothenate and CoA biosynthesis: 9, 6
- Amino sugar and nucleotide sugar metabolism: 8, 6
- Porphyrin and chlorophyll metabolism: 8, 10
- Peptidoglycan biosynthesis: 8, 6
- Glycerophospholipid metabolism: 8, 7
- Thiamine metabolism: 7, 5
- Drug metabolism - other enzymes: 6, 5
- Phenylalanine metabolism: 6, 10
- Sphingolipid metabolism: 5, 2
- Tyrosine metabolism: 5, 4
- Lysine biosynthesis: 4, 7
- Selenocompound metabolism: 4, 11
- Galactose metabolism: 4, 6
- Propanoate metabolism: 4, 4
- Fructose and mannose metabolism: 4, 4
- Valine, leucine and isoleucine degradation: 4, 3
- Citrate cycle (TCA cycle): 4, 4
- Pyruvate metabolism: 4, 4
- Glycerolipid metabolism: 4, 6
- Riboflavin metabolism: 4, 3
- Carbon fixation in photosynthetic organisms: 3, 3
- Methane metabolism: 3, 3
- Aminobenzoate degradation: 3, 3
- Nitrogen metabolism: 3, 5
- Glyoxylate and dicarboxylate metabolism: 3, 3
- Valine, leucine and isoleucine biosynthesis: 3, 3
- D-Glutamine and D-glutamate metabolism: 3, 3
- Glutathione metabolism: 3, 2
- Streptomycin biosynthesis: 3, 3
- Taurine and hypotaurine metabolism: 3, 2
- Vitamin B6 metabolism: 3, 2
- Aminoacyl-tRNA biosynthesis: 2, 4
- Cyanoamino acid metabolism: 2, 2
- Butanoate metabolism: 2, 2
- Ubiquinone and other terpenoid-quinone biosynthesis: 2, 3
- D-Alanine metabolism: 2, 4
- Fatty Acid Degradation: 2, 2
- molybdenum cofactor biosynthesis: 2, 3
- Inositol phosphate metabolism: 2, 1
- Chloroalkane and chloroalkene degradation: 2, 2
- Biotin metabolism: 2, 2
- Naphthalene degradation: 2, 1
- archaetidylserine and archaetidylethanolamine biosynthesis: 2, 0
- hypotaurine degradation: 2, 0
- Carotenoid biosynthesis: 2, 0
- pyoverdine I biosynthesis: 2, 0
- Biosynthesis of unsaturated fatty acids: 1, 1
- lactose degradation II: 1, 1
- Ascorbate and aldarate metabolism: 1, 4
- ribose phosphorylation: 1, 1
- Chlorocyclohexane and chlorobenzene degradation: 1, 1
- enterobacterial common antigen biosynthesis: 1, 1
- Butirosin and neomycin biosynthesis: 1, 1
- Phenylpropanoid biosynthesis: 1, 2
- Synthesis and degradation of ketone bodies: 1, 1
- superpathway of seleno-compound metabolism: 1, 2
- Styrene degradation: 1, 2
- Tryptophan metabolism: 1, 2
- Histidine metabolism: 1, 1
- N-Glycan biosynthesis: 1, 2
- Glycosphingolipid biosynthesis - ganglio series: 1, 1
- Fatty acid elongation: 1, 1
- Sulfur metabolism: 1, 1
- Steroid hormone biosynthesis: 1, 1
- Pentose and glucuronate interconversions: 1, 1
- Limonene and pinene degradation: 1, 1
- Caprolactam degradation: 1, 1
- cyanate degradation: 1, 1
- Biosynthesis of ansamycins: 1, 1
- glycerol degradation V: 1, 1
- formaldehyde assimilation I (serine pathway): 1, 0
- fructoselysine and psicoselysine degradation: 1, 0
- superpathway of ergosterol biosynthesis I: 1, 0
- indole-3-acetate degradation: 1, 0
- L-methionine biosynthesis IV (archaea): 1, 0
- superpathway of phospholipid biosynthesis I (bacteria): 1, 0
- assimilatory sulfate reduction II: 1, 0
- poly(ribitol phosphate) wall teichoic acid biosynthesis I (B. subtilis): 1, 0
- hydrogen production I: 1, 0
- iron reduction and absorption: 1, 0

Biomass reaction Biomass Reaction: 0.4 Protein biosynthesis + 0.15 RNA transcription + 0.05 DNA replication + 0.05 Lipid + 0.2 Cell Wall polymer + 0.2 Cofactor Pool + 20 H2O + 20 ATP => Biomass + 20 ADP + 20 Phosphate